One subsystem of ModelinRefCondition_peptido_syn (SystemsBioinformatics/cbmpy), a genome-scale metabolic model of an organism or community that the file does not name: 19 reactions.
The model file names no subsystems; reactions are grouped by the subsystem or pathway that their identifiers have in BiGG, VMH, KEGG or MetaCyc, so a group may be only a fragment of its pathway.

- alpha-D-Galactose 1-phosphate + UDPglucose ⇌ UDPgalactose + D-Glucose 1-phosphate in the cytosol. UDPglucose--hexose-1-phosphate uridylyltransferase (EC 2.7.7.12), no gene assigned.
- D-Glucose 1-phosphate ⇌ D-Glucose 6-phosphate in the cytosol. phosphoglucomutase (EC 5.4.2.2, 5.4.2.5, 5.4.2.8), no gene assigned.
- UDPglucose ⇌ UDPgalactose in the cytosol. UDPglucose 4-epimerase (EC 5.1.3.2), no gene assigned.
- H+ + NADH + L-Lactaldehyde ⇌ NAD+ + (S)-Propane-1,2-diol in the cytosol. lacaldehyde reductase (S-propane-1,2-diol forming) (EC 1.1.1.77), no gene assigned.
- ATP + D-Fructose → ADP + H+ + D-Fructose 6-phosphate in the cytosol. D-fructokinase // D-fructose(D-mannose)kinase // fructokinase // fructokinase (phosphorylating) (EC 2.7.1.1, 2.7.1.4), no gene assigned.
- D-Mannose 6-phosphate ⇌ D-Fructose 6-phosphate in the cytosol. mannose-6-phosphate isomerase (EC 5.3.1.8), no gene assigned.
- alpha-D-Ribose 1-phosphate ⇌ alpha-D-Ribose 5-phosphate in the cytosol. phosphopentomutase (EC 5.4.2, 5.4.2.2, 5.4.2.7), no gene assigned.
- H2O + 2-Phosphoglycolate → Phosphate + Glycolate in the cytosol. Phosphoglycolate phosphatase (EC 3.1.3.18), no gene assigned.
- D-Mannose 1-phosphate ⇌ D-Mannose 6-phosphate in the cytosol. phosphomannomutase (EC 5.4.2.8), no gene assigned.
- ATP + Deoxyribose → ADP + H+ + 2-Deoxy-D-ribose 5-phosphate in the cytosol. Deoxyribokinase (EC 2.7.1.15), no gene assigned.
- 2-Deoxy-D-ribose 5-phosphate → Acetaldehyde + Glyceraldehyde 3-phosphate in the cytosol. deoxyribose-phosphate aldolase (EC 4.1.2.4), no gene assigned.
- H+ + NADH + D-Glyceraldehyde ⇌ NAD+ + Glycerol in the cytosol. alcohol dehydrogenase (glycerol) (EC 1.1.1.21, 1.1.1.72), no gene assigned.
- NAD+ + Glycerol → H+ + NADH + Dihydroxyacetone in the cytosol. Glycerol dehydrogenase (EC 1.1.1.6), no gene assigned.
- ATP + Glycerol → ADP + H+ + Glycerol 3-phosphate in the cytosol. glycerol kinase (EC 2.7.1.30), no gene assigned.
- NAD+ + Glycerol 3-phosphate ⇌ H+ + NADH + Dihydroxyacetone phosphate in the cytosol. glycerol-3-phosphate dehydrogenase (NAD) (EC 1.1.1.94), no gene assigned.
- ATP + D-Tagatose 6-phosphate → ADP + H+ + D-Tagatose 1,6-biphosphate in the cytosol. Phosphofructokinase (2) (EC 2.7.1.11, 2.7.1.144, 2.7.1.56), no gene assigned.
- H2O + Cytidine → Cytosine + D-Ribose in the cytosol. Cytidine hydrolase (EC 3.2.2.3, 3.2.2.8), no gene assigned.
- ATP + D-Ribose → ADP + H+ + alpha-D-Ribose 5-phosphate in the cytosol. ribokinase (EC 2.7.1.15), no gene assigned.
- H+ + NADH + 2-Hydroxy-3-oxopropanoate ⇌ NAD+ + (R)-Glycerate in the cytosol. tartronate semialdehyde reductase (EC 1.1.1, 1.1.1.60), no gene assigned.

Subsystem: Alternate Carbon Metabolism